# Lysosomal acid lipase/cholesteryl ester hydrolase (gene LIPA, UniProt P38571, HMDBP00227, locus 10q23.2-q23.3); also called Acid cholesteryl ester hydrolase, Cholesteryl esterase, LAL, Lipase A, Sterol esterase (part 16 of 26)

Organism: Homo sapiens

## Associated metabolites
TG(20:3(5Z,8Z,11Z)/20:0/22:5(7Z,10Z,13Z,16Z,19Z)); TG(20:3(5Z,8Z,11Z)/20:0/22:6(4Z,7Z,10Z,13Z,16Z,19Z)); TG(20:3(5Z,8Z,11Z)/20:0/O-18:0); TG(20:3(5Z,8Z,11Z)/22:0/20:3(5Z,8Z,11Z)); TG(20:3(5Z,8Z,11Z)/22:0/22:1(13Z)); TG(20:3(5Z,8Z,11Z)/22:0/24:1(15Z)); TG(20:3(5Z,8Z,11Z)/22:0/18:2(9Z,12Z)); TG(20:3(5Z,8Z,11Z)/22:0/18:3(6Z,9Z,12Z)); TG(20:3(5Z,8Z,11Z)/22:0/20:2n6); TG(20:3(5Z,8Z,11Z)/22:0/20:3n6); TG(20:3(5Z,8Z,11Z)/22:0/20:4(5Z,8Z,11Z,14Z)); TG(20:3(5Z,8Z,11Z)/22:0/22:2(13Z,16Z)); TG(20:3(5Z,8Z,11Z)/22:0/22:4(7Z,10Z,13Z,16Z)); TG(20:3(5Z,8Z,11Z)/22:0/22:5(4Z,7Z,10Z,13Z,16Z)); TG(20:3(5Z,8Z,11Z)/22:0/18:3(9Z,12Z,15Z)); TG(20:3(5Z,8Z,11Z)/22:0/18:4(6Z,9Z,12Z,15Z)); TG(20:3(5Z,8Z,11Z)/22:0/20:4(8Z,11Z,14Z,17Z)); TG(20:3(5Z,8Z,11Z)/22:0/20:5(5Z,8Z,11Z,14Z,17Z)); TG(20:3(5Z,8Z,11Z)/22:0/22:5(7Z,10Z,13Z,16Z,19Z)); TG(20:3(5Z,8Z,11Z)/22:0/22:6(4Z,7Z,10Z,13Z,16Z,19Z)); TG(20:3(5Z,8Z,11Z)/22:0/O-18:0); TG(20:3(5Z,8Z,11Z)/24:0/20:3(5Z,8Z,11Z)); TG(20:3(5Z,8Z,11Z)/24:0/22:1(13Z)); TG(20:3(5Z,8Z,11Z)/24:0/24:1(15Z)); TG(20:3(5Z,8Z,11Z)/24:0/18:2(9Z,12Z)); TG(20:3(5Z,8Z,11Z)/24:0/18:3(6Z,9Z,12Z)); TG(20:3(5Z,8Z,11Z)/24:0/20:2n6); TG(20:3(5Z,8Z,11Z)/24:0/20:3n6); TG(20:3(5Z,8Z,11Z)/24:0/20:4(5Z,8Z,11Z,14Z)); TG(20:3(5Z,8Z,11Z)/24:0/22:2(13Z,16Z)); TG(20:3(5Z,8Z,11Z)/24:0/22:4(7Z,10Z,13Z,16Z)); TG(20:3(5Z,8Z,11Z)/24:0/22:5(4Z,7Z,10Z,13Z,16Z)); TG(20:3(5Z,8Z,11Z)/24:0/18:3(9Z,12Z,15Z)); TG(20:3(5Z,8Z,11Z)/24:0/18:4(6Z,9Z,12Z,15Z)); TG(20:3(5Z,8Z,11Z)/24:0/20:4(8Z,11Z,14Z,17Z)); TG(20:3(5Z,8Z,11Z)/24:0/20:5(5Z,8Z,11Z,14Z,17Z)); TG(20:3(5Z,8Z,11Z)/24:0/22:5(7Z,10Z,13Z,16Z,19Z)); TG(20:3(5Z,8Z,11Z)/24:0/22:6(4Z,7Z,10Z,13Z,16Z,19Z)); TG(20:3(5Z,8Z,11Z)/24:0/O-18:0); TG(20:3(5Z,8Z,11Z)/14:1(9Z)/20:3(5Z,8Z,11Z)); TG(20:3(5Z,8Z,11Z)/14:1(9Z)/22:1(13Z)); TG(20:3(5Z,8Z,11Z)/14:1(9Z)/24:1(15Z)); TG(20:3(5Z,8Z,11Z)/14:1(9Z)/18:2(9Z,12Z)); TG(20:3(5Z,8Z,11Z)/14:1(9Z)/18:3(6Z,9Z,12Z)); TG(20:3(5Z,8Z,11Z)/14:1(9Z)/20:2n6); TG(20:3(5Z,8Z,11Z)/14:1(9Z)/20:3n6); TG(20:3(5Z,8Z,11Z)/14:1(9Z)/20:4(5Z,8Z,11Z,14Z)); TG(20:3(5Z,8Z,11Z)/14:1(9Z)/22:2(13Z,16Z)); TG(20:3(5Z,8Z,11Z)/14:1(9Z)/22:4(7Z,10Z,13Z,16Z)); TG(20:3(5Z,8Z,11Z)/14:1(9Z)/22:5(4Z,7Z,10Z,13Z,16Z)); TG(20:3(5Z,8Z,11Z)/14:1(9Z)/18:3(9Z,12Z,15Z)); TG(20:3(5Z,8Z,11Z)/14:1(9Z)/18:4(6Z,9Z,12Z,15Z)); TG(20:3(5Z,8Z,11Z)/14:1(9Z)/20:4(8Z,11Z,14Z,17Z)); TG(20:3(5Z,8Z,11Z)/14:1(9Z)/20:5(5Z,8Z,11Z,14Z,17Z)); TG(20:3(5Z,8Z,11Z)/14:1(9Z)/22:5(7Z,10Z,13Z,16Z,19Z)); TG(20:3(5Z,8Z,11Z)/14:1(9Z)/22:6(4Z,7Z,10Z,13Z,16Z,19Z)); TG(20:3(5Z,8Z,11Z)/14:1(9Z)/O-18:0); TG(20:3(5Z,8Z,11Z)/16:1(9Z)/20:3(5Z,8Z,11Z)); TG(20:3(5Z,8Z,11Z)/16:1(9Z)/22:1(13Z)); TG(20:3(5Z,8Z,11Z)/16:1(9Z)/24:1(15Z)); TG(20:3(5Z,8Z,11Z)/16:1(9Z)/18:2(9Z,12Z)); TG(20:3(5Z,8Z,11Z)/16:1(9Z)/18:3(6Z,9Z,12Z)); TG(20:3(5Z,8Z,11Z)/16:1(9Z)/20:2n6); TG(20:3(5Z,8Z,11Z)/16:1(9Z)/20:3n6); TG(20:3(5Z,8Z,11Z)/16:1(9Z)/20:4(5Z,8Z,11Z,14Z)); TG(20:3(5Z,8Z,11Z)/16:1(9Z)/22:2(13Z,16Z)); TG(20:3(5Z,8Z,11Z)/16:1(9Z)/22:4(7Z,10Z,13Z,16Z)); TG(20:3(5Z,8Z,11Z)/16:1(9Z)/22:5(4Z,7Z,10Z,13Z,16Z)); TG(20:3(5Z,8Z,11Z)/16:1(9Z)/18:3(9Z,12Z,15Z)); TG(20:3(5Z,8Z,11Z)/16:1(9Z)/18:4(6Z,9Z,12Z,15Z)); TG(20:3(5Z,8Z,11Z)/16:1(9Z)/20:4(8Z,11Z,14Z,17Z)); TG(20:3(5Z,8Z,11Z)/16:1(9Z)/20:5(5Z,8Z,11Z,14Z,17Z)); TG(20:3(5Z,8Z,11Z)/16:1(9Z)/22:5(7Z,10Z,13Z,16Z,19Z)); TG(20:3(5Z,8Z,11Z)/16:1(9Z)/22:6(4Z,7Z,10Z,13Z,16Z,19Z)); TG(20:3(5Z,8Z,11Z)/16:1(9Z)/O-18:0); TG(20:3(5Z,8Z,11Z)/18:1(11Z)/20:3(5Z,8Z,11Z)); TG(20:3(5Z,8Z,11Z)/18:1(11Z)/22:1(13Z)); TG(20:3(5Z,8Z,11Z)/18:1(11Z)/24:1(15Z)); TG(20:3(5Z,8Z,11Z)/18:1(11Z)/18:2(9Z,12Z)); TG(20:3(5Z,8Z,11Z)/18:1(11Z)/18:3(6Z,9Z,12Z)); TG(20:3(5Z,8Z,11Z)/18:1(11Z)/20:2n6); TG(20:3(5Z,8Z,11Z)/18:1(11Z)/20:3n6); TG(20:3(5Z,8Z,11Z)/18:1(11Z)/20:4(5Z,8Z,11Z,14Z)); TG(20:3(5Z,8Z,11Z)/18:1(11Z)/22:2(13Z,16Z)); TG(20:3(5Z,8Z,11Z)/18:1(11Z)/22:4(7Z,10Z,13Z,16Z)); TG(20:3(5Z,8Z,11Z)/18:1(11Z)/22:5(4Z,7Z,10Z,13Z,16Z)); TG(20:3(5Z,8Z,11Z)/18:1(11Z)/18:3(9Z,12Z,15Z)); TG(20:3(5Z,8Z,11Z)/18:1(11Z)/18:4(6Z,9Z,12Z,15Z)); TG(20:3(5Z,8Z,11Z)/18:1(11Z)/20:4(8Z,11Z,14Z,17Z)); TG(20:3(5Z,8Z,11Z)/18:1(11Z)/20:5(5Z,8Z,11Z,14Z,17Z)); TG(20:3(5Z,8Z,11Z)/18:1(11Z)/22:5(7Z,10Z,13Z,16Z,19Z)); TG(20:3(5Z,8Z,11Z)/18:1(11Z)/22:6(4Z,7Z,10Z,13Z,16Z,19Z)); TG(20:3(5Z,8Z,11Z)/18:1(11Z)/O-18:0); TG(20:3(5Z,8Z,11Z)/18:1(9Z)/20:3(5Z,8Z,11Z)); TG(20:3(5Z,8Z,11Z)/18:1(9Z)/22:1(13Z)); TG(20:3(5Z,8Z,11Z)/18:1(9Z)/24:1(15Z)); TG(20:3(5Z,8Z,11Z)/18:1(9Z)/18:2(9Z,12Z)); TG(20:3(5Z,8Z,11Z)/18:1(9Z)/18:3(6Z,9Z,12Z)); TG(20:3(5Z,8Z,11Z)/18:1(9Z)/20:2n6); TG(20:3(5Z,8Z,11Z)/18:1(9Z)/20:3n6); TG(20:3(5Z,8Z,11Z)/18:1(9Z)/20:4(5Z,8Z,11Z,14Z)); TG(20:3(5Z,8Z,11Z)/18:1(9Z)/22:2(13Z,16Z)); TG(20:3(5Z,8Z,11Z)/18:1(9Z)/22:4(7Z,10Z,13Z,16Z)); TG(20:3(5Z,8Z,11Z)/18:1(9Z)/22:5(4Z,7Z,10Z,13Z,16Z)); TG(20:3(5Z,8Z,11Z)/18:1(9Z)/18:3(9Z,12Z,15Z)); TG(20:3(5Z,8Z,11Z)/18:1(9Z)/18:4(6Z,9Z,12Z,15Z)); TG(20:3(5Z,8Z,11Z)/18:1(9Z)/20:4(8Z,11Z,14Z,17Z)); TG(20:3(5Z,8Z,11Z)/18:1(9Z)/20:5(5Z,8Z,11Z,14Z,17Z)); TG(20:3(5Z,8Z,11Z)/18:1(9Z)/22:5(7Z,10Z,13Z,16Z,19Z)); TG(20:3(5Z,8Z,11Z)/18:1(9Z)/22:6(4Z,7Z,10Z,13Z,16Z,19Z)); TG(20:3(5Z,8Z,11Z)/18:1(9Z)/O-18:0); TG(20:3(5Z,8Z,11Z)/20:1(11Z)/20:3(5Z,8Z,11Z)); TG(20:3(5Z,8Z,11Z)/20:1(11Z)/22:1(13Z)); TG(20:3(5Z,8Z,11Z)/20:1(11Z)/24:1(15Z)); TG(20:3(5Z,8Z,11Z)/20:1(11Z)/18:2(9Z,12Z)); TG(20:3(5Z,8Z,11Z)/20:1(11Z)/18:3(6Z,9Z,12Z)); TG(20:3(5Z,8Z,11Z)/20:1(11Z)/20:2n6); TG(20:3(5Z,8Z,11Z)/20:1(11Z)/20:3n6); TG(20:3(5Z,8Z,11Z)/20:1(11Z)/20:4(5Z,8Z,11Z,14Z)); TG(20:3(5Z,8Z,11Z)/20:1(11Z)/22:2(13Z,16Z)); TG(20:3(5Z,8Z,11Z)/20:1(11Z)/22:4(7Z,10Z,13Z,16Z)); TG(20:3(5Z,8Z,11Z)/20:1(11Z)/22:5(4Z,7Z,10Z,13Z,16Z)); TG(20:3(5Z,8Z,11Z)/20:1(11Z)/18:3(9Z,12Z,15Z)); TG(20:3(5Z,8Z,11Z)/20:1(11Z)/18:4(6Z,9Z,12Z,15Z)); TG(20:3(5Z,8Z,11Z)/20:1(11Z)/20:4(8Z,11Z,14Z,17Z)); TG(20:3(5Z,8Z,11Z)/20:1(11Z)/20:5(5Z,8Z,11Z,14Z,17Z)); TG(20:3(5Z,8Z,11Z)/20:1(11Z)/22:5(7Z,10Z,13Z,16Z,19Z)); TG(20:3(5Z,8Z,11Z)/20:1(11Z)/22:6(4Z,7Z,10Z,13Z,16Z,19Z)); TG(20:3(5Z,8Z,11Z)/20:1(11Z)/O-18:0); TG(20:3(5Z,8Z,11Z)/20:3(5Z,8Z,11Z)/20:3(5Z,8Z,11Z)); TG(20:3(5Z,8Z,11Z)/20:3(5Z,8Z,11Z)/22:1(13Z)); TG(20:3(5Z,8Z,11Z)/20:3(5Z,8Z,11Z)/24:1(15Z)); TG(20:3(5Z,8Z,11Z)/20:3(5Z,8Z,11Z)/18:2(9Z,12Z)); TG(20:3(5Z,8Z,11Z)/20:3(5Z,8Z,11Z)/18:3(6Z,9Z,12Z)); TG(20:3(5Z,8Z,11Z)/20:3(5Z,8Z,11Z)/20:2n6); TG(20:3(5Z,8Z,11Z)/20:3(5Z,8Z,11Z)/20:3n6); TG(20:3(5Z,8Z,11Z)/20:3(5Z,8Z,11Z)/20:4(5Z,8Z,11Z,14Z)); TG(20:3(5Z,8Z,11Z)/20:3(5Z,8Z,11Z)/22:2(13Z,16Z)); TG(20:3(5Z,8Z,11Z)/20:3(5Z,8Z,11Z)/22:4(7Z,10Z,13Z,16Z)); TG(20:3(5Z,8Z,11Z)/20:3(5Z,8Z,11Z)/22:5(4Z,7Z,10Z,13Z,16Z)); TG(20:3(5Z,8Z,11Z)/20:3(5Z,8Z,11Z)/18:3(9Z,12Z,15Z)); TG(20:3(5Z,8Z,11Z)/20:3(5Z,8Z,11Z)/18:4(6Z,9Z,12Z,15Z)); TG(20:3(5Z,8Z,11Z)/20:3(5Z,8Z,11Z)/20:4(8Z,11Z,14Z,17Z)); TG(20:3(5Z,8Z,11Z)/20:3(5Z,8Z,11Z)/20:5(5Z,8Z,11Z,14Z,17Z)); TG(20:3(5Z,8Z,11Z)/20:3(5Z,8Z,11Z)/22:5(7Z,10Z,13Z,16Z,19Z)); TG(20:3(5Z,8Z,11Z)/20:3(5Z,8Z,11Z)/22:6(4Z,7Z,10Z,13Z,16Z,19Z)); TG(20:3(5Z,8Z,11Z)/20:3(5Z,8Z,11Z)/O-18:0); TG(20:3(5Z,8Z,11Z)/22:1(13Z)/20:3(5Z,8Z,11Z)); TG(20:3(5Z,8Z,11Z)/22:1(13Z)/22:1(13Z)); TG(20:3(5Z,8Z,11Z)/22:1(13Z)/24:1(15Z)); TG(20:3(5Z,8Z,11Z)/22:1(13Z)/18:2(9Z,12Z)); TG(20:3(5Z,8Z,11Z)/22:1(13Z)/18:3(6Z,9Z,12Z)); TG(20:3(5Z,8Z,11Z)/22:1(13Z)/20:2n6); TG(20:3(5Z,8Z,11Z)/22:1(13Z)/20:3n6); TG(20:3(5Z,8Z,11Z)/22:1(13Z)/20:4(5Z,8Z,11Z,14Z)); TG(20:3(5Z,8Z,11Z)/22:1(13Z)/22:2(13Z,16Z)); TG(20:3(5Z,8Z,11Z)/22:1(13Z)/22:4(7Z,10Z,13Z,16Z)); TG(20:3(5Z,8Z,11Z)/22:1(13Z)/22:5(4Z,7Z,10Z,13Z,16Z)); TG(20:3(5Z,8Z,11Z)/22:1(13Z)/18:3(9Z,12Z,15Z)); TG(20:3(5Z,8Z,11Z)/22:1(13Z)/18:4(6Z,9Z,12Z,15Z)); TG(20:3(5Z,8Z,11Z)/22:1(13Z)/20:4(8Z,11Z,14Z,17Z)); TG(20:3(5Z,8Z,11Z)/22:1(13Z)/20:5(5Z,8Z,11Z,14Z,17Z)); TG(20:3(5Z,8Z,11Z)/22:1(13Z)/22:5(7Z,10Z,13Z,16Z,19Z)); TG(20:3(5Z,8Z,11Z)/22:1(13Z)/22:6(4Z,7Z,10Z,13Z,16Z,19Z)); TG(20:3(5Z,8Z,11Z)/22:1(13Z)/O-18:0); TG(20:3(5Z,8Z,11Z)/24:1(15Z)/20:3(5Z,8Z,11Z)); TG(20:3(5Z,8Z,11Z)/24:1(15Z)/22:1(13Z)); TG(20:3(5Z,8Z,11Z)/24:1(15Z)/24:1(15Z)); TG(20:3(5Z,8Z,11Z)/24:1(15Z)/18:2(9Z,12Z)); TG(20:3(5Z,8Z,11Z)/24:1(15Z)/18:3(6Z,9Z,12Z)); TG(20:3(5Z,8Z,11Z)/24:1(15Z)/20:2n6); TG(20:3(5Z,8Z,11Z)/24:1(15Z)/20:3n6); TG(20:3(5Z,8Z,11Z)/24:1(15Z)/20:4(5Z,8Z,11Z,14Z)); TG(20:3(5Z,8Z,11Z)/24:1(15Z)/22:2(13Z,16Z)); TG(20:3(5Z,8Z,11Z)/24:1(15Z)/22:4(7Z,10Z,13Z,16Z)); TG(20:3(5Z,8Z,11Z)/24:1(15Z)/22:5(4Z,7Z,10Z,13Z,16Z)); TG(20:3(5Z,8Z,11Z)/24:1(15Z)/18:3(9Z,12Z,15Z)); TG(20:3(5Z,8Z,11Z)/24:1(15Z)/18:4(6Z,9Z,12Z,15Z)); TG(20:3(5Z,8Z,11Z)/24:1(15Z)/20:4(8Z,11Z,14Z,17Z)); TG(20:3(5Z,8Z,11Z)/24:1(15Z)/20:5(5Z,8Z,11Z,14Z,17Z)); TG(20:3(5Z,8Z,11Z)/24:1(15Z)/22:5(7Z,10Z,13Z,16Z,19Z)); TG(20:3(5Z,8Z,11Z)/24:1(15Z)/22:6(4Z,7Z,10Z,13Z,16Z,19Z)); TG(20:3(5Z,8Z,11Z)/24:1(15Z)/O-18:0); TG(20:3(5Z,8Z,11Z)/18:2(9Z,12Z)/20:3(5Z,8Z,11Z)); TG(20:3(5Z,8Z,11Z)/18:2(9Z,12Z)/22:1(13Z)); TG(20:3(5Z,8Z,11Z)/18:2(9Z,12Z)/24:1(15Z)); TG(20:3(5Z,8Z,11Z)/18:2(9Z,12Z)/18:2(9Z,12Z)); TG(20:3(5Z,8Z,11Z)/18:2(9Z,12Z)/18:3(6Z,9Z,12Z)); TG(20:3(5Z,8Z,11Z)/18:2(9Z,12Z)/20:2n6); TG(20:3(5Z,8Z,11Z)/18:2(9Z,12Z)/20:3n6); TG(20:3(5Z,8Z,11Z)/18:2(9Z,12Z)/20:4(5Z,8Z,11Z,14Z)); TG(20:3(5Z,8Z,11Z)/18:2(9Z,12Z)/22:2(13Z,16Z)); TG(20:3(5Z,8Z,11Z)/18:2(9Z,12Z)/22:4(7Z,10Z,13Z,16Z)); TG(20:3(5Z,8Z,11Z)/18:2(9Z,12Z)/22:5(4Z,7Z,10Z,13Z,16Z)); TG(20:3(5Z,8Z,11Z)/18:2(9Z,12Z)/18:3(9Z,12Z,15Z)); TG(20:3(5Z,8Z,11Z)/18:2(9Z,12Z)/18:4(6Z,9Z,12Z,15Z)); TG(20:3(5Z,8Z,11Z)/18:2(9Z,12Z)/20:4(8Z,11Z,14Z,17Z)); TG(20:3(5Z,8Z,11Z)/18:2(9Z,12Z)/20:5(5Z,8Z,11Z,14Z,17Z)); TG(20:3(5Z,8Z,11Z)/18:2(9Z,12Z)/22:5(7Z,10Z,13Z,16Z,19Z)); TG(20:3(5Z,8Z,11Z)/18:2(9Z,12Z)/22:6(4Z,7Z,10Z,13Z,16Z,19Z)); TG(20:3(5Z,8Z,11Z)/18:2(9Z,12Z)/O-18:0); TG(20:3(5Z,8Z,11Z)/18:3(6Z,9Z,12Z)/20:3(5Z,8Z,11Z)); TG(20:3(5Z,8Z,11Z)/18:3(6Z,9Z,12Z)/22:1(13Z)); TG(20:3(5Z,8Z,11Z)/18:3(6Z,9Z,12Z)/24:1(15Z)); TG(20:3(5Z,8Z,11Z)/18:3(6Z,9Z,12Z)/18:2(9Z,12Z)); TG(20:3(5Z,8Z,11Z)/18:3(6Z,9Z,12Z)/18:3(6Z,9Z,12Z)); TG(20:3(5Z,8Z,11Z)/18:3(6Z,9Z,12Z)/20:2n6); TG(20:3(5Z,8Z,11Z)/18:3(6Z,9Z,12Z)/20:3n6); TG(20:3(5Z,8Z,11Z)/18:3(6Z,9Z,12Z)/20:4(5Z,8Z,11Z,14Z)); TG(20:3(5Z,8Z,11Z)/18:3(6Z,9Z,12Z)/22:2(13Z,16Z)); TG(20:3(5Z,8Z,11Z)/18:3(6Z,9Z,12Z)/22:4(7Z,10Z,13Z,16Z)); TG(20:3(5Z,8Z,11Z)/18:3(6Z,9Z,12Z)/22:5(4Z,7Z,10Z,13Z,16Z)); TG(20:3(5Z,8Z,11Z)/18:3(6Z,9Z,12Z)/18:3(9Z,12Z,15Z)); TG(20:3(5Z,8Z,11Z)/18:3(6Z,9Z,12Z)/18:4(6Z,9Z,12Z,15Z)); TG(20:3(5Z,8Z,11Z)/18:3(6Z,9Z,12Z)/20:4(8Z,11Z,14Z,17Z)); TG(20:3(5Z,8Z,11Z)/18:3(6Z,9Z,12Z)/20:5(5Z,8Z,11Z,14Z,17Z)); TG(20:3(5Z,8Z,11Z)/18:3(6Z,9Z,12Z)/22:5(7Z,10Z,13Z,16Z,19Z)); TG(20:3(5Z,8Z,11Z)/18:3(6Z,9Z,12Z)/22:6(4Z,7Z,10Z,13Z,16Z,19Z)); TG(20:3(5Z,8Z,11Z)/18:3(6Z,9Z,12Z)/O-18:0); TG(20:3(5Z,8Z,11Z)/20:2n6/20:3(5Z,8Z,11Z)); TG(20:3(5Z,8Z,11Z)/20:2n6/22:1(13Z)); TG(20:3(5Z,8Z,11Z)/20:2n6/24:1(15Z)); TG(20:3(5Z,8Z,11Z)/20:2n6/18:2(9Z,12Z)); TG(20:3(5Z,8Z,11Z)/20:2n6/18:3(6Z,9Z,12Z)); TG(20:3(5Z,8Z,11Z)/20:2n6/20:2n6); TG(20:3(5Z,8Z,11Z)/20:2n6/20:3n6); TG(20:3(5Z,8Z,11Z)/20:2n6/20:4(5Z,8Z,11Z,14Z)); TG(20:3(5Z,8Z,11Z)/20:2n6/22:2(13Z,16Z)); TG(20:3(5Z,8Z,11Z)/20:2n6/22:4(7Z,10Z,13Z,16Z)); TG(20:3(5Z,8Z,11Z)/20:2n6/22:5(4Z,7Z,10Z,13Z,16Z)); TG(20:3(5Z,8Z,11Z)/20:2n6/18:3(9Z,12Z,15Z)); TG(20:3(5Z,8Z,11Z)/20:2n6/18:4(6Z,9Z,12Z,15Z)); TG(20:3(5Z,8Z,11Z)/20:2n6/20:4(8Z,11Z,14Z,17Z)); TG(20:3(5Z,8Z,11Z)/20:2n6/20:5(5Z,8Z,11Z,14Z,17Z)); TG(20:3(5Z,8Z,11Z)/20:2n6/22:5(7Z,10Z,13Z,16Z,19Z)); TG(20:3(5Z,8Z,11Z)/20:2n6/22:6(4Z,7Z,10Z,13Z,16Z,19Z)); TG(20:3(5Z,8Z,11Z)/20:2n6/O-18:0); TG(20:3(5Z,8Z,11Z)/20:3n6/20:3(5Z,8Z,11Z)); TG(20:3(5Z,8Z,11Z)/20:3n6/22:1(13Z)); TG(20:3(5Z,8Z,11Z)/20:3n6/24:1(15Z)); TG(20:3(5Z,8Z,11Z)/20:3n6/18:2(9Z,12Z)); TG(20:3(5Z,8Z,11Z)/20:3n6/18:3(6Z,9Z,12Z)); TG(20:3(5Z,8Z,11Z)/20:3n6/20:2n6); TG(20:3(5Z,8Z,11Z)/20:3n6/20:3n6); TG(20:3(5Z,8Z,11Z)/20:3n6/20:4(5Z,8Z,11Z,14Z)); TG(20:3(5Z,8Z,11Z)/20:3n6/22:2(13Z,16Z)); TG(20:3(5Z,8Z,11Z)/20:3n6/22:4(7Z,10Z,13Z,16Z)); TG(20:3(5Z,8Z,11Z)/20:3n6/22:5(4Z,7Z,10Z,13Z,16Z)); TG(20:3(5Z,8Z,11Z)/20:3n6/18:3(9Z,12Z,15Z)); TG(20:3(5Z,8Z,11Z)/20:3n6/18:4(6Z,9Z,12Z,15Z)); TG(20:3(5Z,8Z,11Z)/20:3n6/20:4(8Z,11Z,14Z,17Z)); TG(20:3(5Z,8Z,11Z)/20:3n6/20:5(5Z,8Z,11Z,14Z,17Z)); TG(20:3(5Z,8Z,11Z)/20:3n6/22:5(7Z,10Z,13Z,16Z,19Z)); TG(20:3(5Z,8Z,11Z)/20:3n6/22:6(4Z,7Z,10Z,13Z,16Z,19Z)); TG(20:3(5Z,8Z,11Z)/20:3n6/O-18:0); TG(20:3(5Z,8Z,11Z)/20:4(5Z,8Z,11Z,14Z)/20:3(5Z,8Z,11Z)); TG(20:3(5Z,8Z,11Z)/20:4(5Z,8Z,11Z,14Z)/22:1(13Z)); TG(20:3(5Z,8Z,11Z)/20:4(5Z,8Z,11Z,14Z)/24:1(15Z)); TG(20:3(5Z,8Z,11Z)/20:4(5Z,8Z,11Z,14Z)/18:2(9Z,12Z)); TG(20:3(5Z,8Z,11Z)/20:4(5Z,8Z,11Z,14Z)/18:3(6Z,9Z,12Z)); TG(20:3(5Z,8Z,11Z)/20:4(5Z,8Z,11Z,14Z)/20:2n6); TG(20:3(5Z,8Z,11Z)/20:4(5Z,8Z,11Z,14Z)/20:3n6); TG(20:3(5Z,8Z,11Z)/20:4(5Z,8Z,11Z,14Z)/20:4(5Z,8Z,11Z,14Z)); TG(20:3(5Z,8Z,11Z)/20:4(5Z,8Z,11Z,14Z)/22:2(13Z,16Z)); TG(20:3(5Z,8Z,11Z)/20:4(5Z,8Z,11Z,14Z)/22:4(7Z,10Z,13Z,16Z)); TG(20:3(5Z,8Z,11Z)/20:4(5Z,8Z,11Z,14Z)/22:5(4Z,7Z,10Z,13Z,16Z)); TG(20:3(5Z,8Z,11Z)/20:4(5Z,8Z,11Z,14Z)/18:3(9Z,12Z,15Z)); TG(20:3(5Z,8Z,11Z)/20:4(5Z,8Z,11Z,14Z)/18:4(6Z,9Z,12Z,15Z)); TG(20:3(5Z,8Z,11Z)/20:4(5Z,8Z,11Z,14Z)/20:4(8Z,11Z,14Z,17Z)); TG(20:3(5Z,8Z,11Z)/20:4(5Z,8Z,11Z,14Z)/20:5(5Z,8Z,11Z,14Z,17Z)); TG(20:3(5Z,8Z,11Z)/20:4(5Z,8Z,11Z,14Z)/22:5(7Z,10Z,13Z,16Z,19Z)); TG(20:3(5Z,8Z,11Z)/20:4(5Z,8Z,11Z,14Z)/22:6(4Z,7Z,10Z,13Z,16Z,19Z)); TG(20:3(5Z,8Z,11Z)/20:4(5Z,8Z,11Z,14Z)/O-18:0); TG(20:3(5Z,8Z,11Z)/22:2(13Z,16Z)/20:3(5Z,8Z,11Z)); TG(20:3(5Z,8Z,11Z)/22:2(13Z,16Z)/22:1(13Z)); TG(20:3(5Z,8Z,11Z)/22:2(13Z,16Z)/24:1(15Z)); TG(20:3(5Z,8Z,11Z)/22:2(13Z,16Z)/18:2(9Z,12Z)); TG(20:3(5Z,8Z,11Z)/22:2(13Z,16Z)/18:3(6Z,9Z,12Z)); TG(20:3(5Z,8Z,11Z)/22:2(13Z,16Z)/20:2n6); TG(20:3(5Z,8Z,11Z)/22:2(13Z,16Z)/20:3n6); TG(20:3(5Z,8Z,11Z)/22:2(13Z,16Z)/20:4(5Z,8Z,11Z,14Z)); TG(20:3(5Z,8Z,11Z)/22:2(13Z,16Z)/22:2(13Z,16Z)); TG(20:3(5Z,8Z,11Z)/22:2(13Z,16Z)/22:4(7Z,10Z,13Z,16Z)); TG(20:3(5Z,8Z,11Z)/22:2(13Z,16Z)/22:5(4Z,7Z,10Z,13Z,16Z)); TG(20:3(5Z,8Z,11Z)/22:2(13Z,16Z)/18:3(9Z,12Z,15Z)); TG(20:3(5Z,8Z,11Z)/22:2(13Z,16Z)/18:4(6Z,9Z,12Z,15Z)); TG(20:3(5Z,8Z,11Z)/22:2(13Z,16Z)/20:4(8Z,11Z,14Z,17Z)); TG(20:3(5Z,8Z,11Z)/22:2(13Z,16Z)/20:5(5Z,8Z,11Z,14Z,17Z)); TG(20:3(5Z,8Z,11Z)/22:2(13Z,16Z)/22:5(7Z,10Z,13Z,16Z,19Z)); TG(20:3(5Z,8Z,11Z)/22:2(13Z,16Z)/22:6(4Z,7Z,10Z,13Z,16Z,19Z)); TG(20:3(5Z,8Z,11Z)/22:2(13Z,16Z)/O-18:0); TG(20:3(5Z,8Z,11Z)/22:4(7Z,10Z,13Z,16Z)/20:3(5Z,8Z,11Z)); TG(20:3(5Z,8Z,11Z)/22:4(7Z,10Z,13Z,16Z)/22:1(13Z)); TG(20:3(5Z,8Z,11Z)/22:4(7Z,10Z,13Z,16Z)/24:1(15Z)); TG(20:3(5Z,8Z,11Z)/22:4(7Z,10Z,13Z,16Z)/18:2(9Z,12Z)); TG(20:3(5Z,8Z,11Z)/22:4(7Z,10Z,13Z,16Z)/18:3(6Z,9Z,12Z)); TG(20:3(5Z,8Z,11Z)/22:4(7Z,10Z,13Z,16Z)/20:2n6); TG(20:3(5Z,8Z,11Z)/22:4(7Z,10Z,13Z,16Z)/20:3n6); TG(20:3(5Z,8Z,11Z)/22:4(7Z,10Z,13Z,16Z)/20:4(5Z,8Z,11Z,14Z)); TG(20:3(5Z,8Z,11Z)/22:4(7Z,10Z,13Z,16Z)/22:2(13Z,16Z)); TG(20:3(5Z,8Z,11Z)/22:4(7Z,10Z,13Z,16Z)/22:4(7Z,10Z,13Z,16Z)); TG(20:3(5Z,8Z,11Z)/22:4(7Z,10Z,13Z,16Z)/22:5(4Z,7Z,10Z,13Z,16Z)); TG(20:3(5Z,8Z,11Z)/22:4(7Z,10Z,13Z,16Z)/18:3(9Z,12Z,15Z)); TG(20:3(5Z,8Z,11Z)/22:4(7Z,10Z,13Z,16Z)/18:4(6Z,9Z,12Z,15Z)); TG(20:3(5Z,8Z,11Z)/22:4(7Z,10Z,13Z,16Z)/20:4(8Z,11Z,14Z,17Z)); TG(20:3(5Z,8Z,11Z)/22:4(7Z,10Z,13Z,16Z)/20:5(5Z,8Z,11Z,14Z,17Z)); TG(20:3(5Z,8Z,11Z)/22:4(7Z,10Z,13Z,16Z)/22:5(7Z,10Z,13Z,16Z,19Z)); TG(20:3(5Z,8Z,11Z)/22:4(7Z,10Z,13Z,16Z)/22:6(4Z,7Z,10Z,13Z,16Z,19Z)); TG(20:3(5Z,8Z,11Z)/22:4(7Z,10Z,13Z,16Z)/O-18:0); TG(20:3(5Z,8Z,11Z)/22:5(4Z,7Z,10Z,13Z,16Z)/20:3(5Z,8Z,11Z)); TG(20:3(5Z,8Z,11Z)/22:5(4Z,7Z,10Z,13Z,16Z)/22:1(13Z)); TG(20:3(5Z,8Z,11Z)/22:5(4Z,7Z,10Z,13Z,16Z)/24:1(15Z)); TG(20:3(5Z,8Z,11Z)/22:5(4Z,7Z,10Z,13Z,16Z)/18:2(9Z,12Z)); TG(20:3(5Z,8Z,11Z)/22:5(4Z,7Z,10Z,13Z,16Z)/18:3(6Z,9Z,12Z)); TG(20:3(5Z,8Z,11Z)/22:5(4Z,7Z,10Z,13Z,16Z)/20:2n6); TG(20:3(5Z,8Z,11Z)/22:5(4Z,7Z,10Z,13Z,16Z)/20:3n6); TG(20:3(5Z,8Z,11Z)/22:5(4Z,7Z,10Z,13Z,16Z)/20:4(5Z,8Z,11Z,14Z)); TG(20:3(5Z,8Z,11Z)/22:5(4Z,7Z,10Z,13Z,16Z)/22:2(13Z,16Z)); TG(20:3(5Z,8Z,11Z)/22:5(4Z,7Z,10Z,13Z,16Z)/22:4(7Z,10Z,13Z,16Z)); TG(20:3(5Z,8Z,11Z)/22:5(4Z,7Z,10Z,13Z,16Z)/22:5(4Z,7Z,10Z,13Z,16Z)); TG(20:3(5Z,8Z,11Z)/22:5(4Z,7Z,10Z,13Z,16Z)/18:3(9Z,12Z,15Z)); TG(20:3(5Z,8Z,11Z)/22:5(4Z,7Z,10Z,13Z,16Z)/18:4(6Z,9Z,12Z,15Z)); TG(20:3(5Z,8Z,11Z)/22:5(4Z,7Z,10Z,13Z,16Z)/20:4(8Z,11Z,14Z,17Z)); TG(20:3(5Z,8Z,11Z)/22:5(4Z,7Z,10Z,13Z,16Z)/20:5(5Z,8Z,11Z,14Z,17Z)); TG(20:3(5Z,8Z,11Z)/22:5(4Z,7Z,10Z,13Z,16Z)/22:5(7Z,10Z,13Z,16Z,19Z)); TG(20:3(5Z,8Z,11Z)/22:5(4Z,7Z,10Z,13Z,16Z)/22:6(4Z,7Z,10Z,13Z,16Z,19Z)); TG(20:3(5Z,8Z,11Z)/22:5(4Z,7Z,10Z,13Z,16Z)/O-18:0); TG(20:3(5Z,8Z,11Z)/18:3(9Z,12Z,15Z)/20:3(5Z,8Z,11Z)); TG(20:3(5Z,8Z,11Z)/18:3(9Z,12Z,15Z)/22:1(13Z)); TG(20:3(5Z,8Z,11Z)/18:3(9Z,12Z,15Z)/24:1(15Z)); TG(20:3(5Z,8Z,11Z)/18:3(9Z,12Z,15Z)/18:2(9Z,12Z)); TG(20:3(5Z,8Z,11Z)/18:3(9Z,12Z,15Z)/18:3(6Z,9Z,12Z)); TG(20:3(5Z,8Z,11Z)/18:3(9Z,12Z,15Z)/20:2n6); TG(20:3(5Z,8Z,11Z)/18:3(9Z,12Z,15Z)/20:3n6); TG(20:3(5Z,8Z,11Z)/18:3(9Z,12Z,15Z)/20:4(5Z,8Z,11Z,14Z)); TG(20:3(5Z,8Z,11Z)/18:3(9Z,12Z,15Z)/22:2(13Z,16Z)); TG(20:3(5Z,8Z,11Z)/18:3(9Z,12Z,15Z)/22:4(7Z,10Z,13Z,16Z)); TG(20:3(5Z,8Z,11Z)/18:3(9Z,12Z,15Z)/22:5(4Z,7Z,10Z,13Z,16Z)); TG(20:3(5Z,8Z,11Z)/18:3(9Z,12Z,15Z)/18:3(9Z,12Z,15Z)); TG(20:3(5Z,8Z,11Z)/18:3(9Z,12Z,15Z)/18:4(6Z,9Z,12Z,15Z)); TG(20:3(5Z,8Z,11Z)/18:3(9Z,12Z,15Z)/20:4(8Z,11Z,14Z,17Z)); TG(20:3(5Z,8Z,11Z)/18:3(9Z,12Z,15Z)/20:5(5Z,8Z,11Z,14Z,17Z)); TG(20:3(5Z,8Z,11Z)/18:3(9Z,12Z,15Z)/22:5(7Z,10Z,13Z,16Z,19Z)); TG(20:3(5Z,8Z,11Z)/18:3(9Z,12Z,15Z)/22:6(4Z,7Z,10Z,13Z,16Z,19Z)); TG(20:3(5Z,8Z,11Z)/18:3(9Z,12Z,15Z)/O-18:0); TG(20:3(5Z,8Z,11Z)/18:4(6Z,9Z,12Z,15Z)/20:3(5Z,8Z,11Z)); TG(20:3(5Z,8Z,11Z)/18:4(6Z,9Z,12Z,15Z)/22:1(13Z)); TG(20:3(5Z,8Z,11Z)/18:4(6Z,9Z,12Z,15Z)/24:1(15Z)); TG(20:3(5Z,8Z,11Z)/18:4(6Z,9Z,12Z,15Z)/18:2(9Z,12Z)); TG(20:3(5Z,8Z,11Z)/18:4(6Z,9Z,12Z,15Z)/18:3(6Z,9Z,12Z)); TG(20:3(5Z,8Z,11Z)/18:4(6Z,9Z,12Z,15Z)/20:2n6); TG(20:3(5Z,8Z,11Z)/18:4(6Z,9Z,12Z,15Z)/20:3n6); TG(20:3(5Z,8Z,11Z)/18:4(6Z,9Z,12Z,15Z)/20:4(5Z,8Z,11Z,14Z)); TG(20:3(5Z,8Z,11Z)/18:4(6Z,9Z,12Z,15Z)/22:2(13Z,16Z)); TG(20:3(5Z,8Z,11Z)/18:4(6Z,9Z,12Z,15Z)/22:4(7Z,10Z,13Z,16Z)); TG(20:3(5Z,8Z,11Z)/18:4(6Z,9Z,12Z,15Z)/22:5(4Z,7Z,10Z,13Z,16Z)); TG(20:3(5Z,8Z,11Z)/18:4(6Z,9Z,12Z,15Z)/18:3(9Z,12Z,15Z)); TG(20:3(5Z,8Z,11Z)/18:4(6Z,9Z,12Z,15Z)/18:4(6Z,9Z,12Z,15Z)); TG(20:3(5Z,8Z,11Z)/18:4(6Z,9Z,12Z,15Z)/20:4(8Z,11Z,14Z,17Z)); TG(20:3(5Z,8Z,11Z)/18:4(6Z,9Z,12Z,15Z)/20:5(5Z,8Z,11Z,14Z,17Z)); TG(20:3(5Z,8Z,11Z)/18:4(6Z,9Z,12Z,15Z)/22:5(7Z,10Z,13Z,16Z,19Z)); TG(20:3(5Z,8Z,11Z)/18:4(6Z,9Z,12Z,15Z)/22:6(4Z,7Z,10Z,13Z,16Z,19Z)); TG(20:3(5Z,8Z,11Z)/18:4(6Z,9Z,12Z,15Z)/O-18:0); TG(20:3(5Z,8Z,11Z)/20:4(8Z,11Z,14Z,17Z)/20:3(5Z,8Z,11Z)); TG(20:3(5Z,8Z,11Z)/20:4(8Z,11Z,14Z,17Z)/22:1(13Z)); TG(20:3(5Z,8Z,11Z)/20:4(8Z,11Z,14Z,17Z)/24:1(15Z)); TG(20:3(5Z,8Z,11Z)/20:4(8Z,11Z,14Z,17Z)/18:2(9Z,12Z)); TG(20:3(5Z,8Z,11Z)/20:4(8Z,11Z,14Z,17Z)/18:3(6Z,9Z,12Z)); TG(20:3(5Z,8Z,11Z)/20:4(8Z,11Z,14Z,17Z)/20:2n6); TG(20:3(5Z,8Z,11Z)/20:4(8Z,11Z,14Z,17Z)/20:3n6); TG(20:3(5Z,8Z,11Z)/20:4(8Z,11Z,14Z,17Z)/20:4(5Z,8Z,11Z,14Z)); TG(20:3(5Z,8Z,11Z)/20:4(8Z,11Z,14Z,17Z)/22:2(13Z,16Z)); TG(20:3(5Z,8Z,11Z)/20:4(8Z,11Z,14Z,17Z)/22:4(7Z,10Z,13Z,16Z)); TG(20:3(5Z,8Z,11Z)/20:4(8Z,11Z,14Z,17Z)/22:5(4Z,7Z,10Z,13Z,16Z)); TG(20:3(5Z,8Z,11Z)/20:4(8Z,11Z,14Z,17Z)/18:3(9Z,12Z,15Z)); TG(20:3(5Z,8Z,11Z)/20:4(8Z,11Z,14Z,17Z)/18:4(6Z,9Z,12Z,15Z)); TG(20:3(5Z,8Z,11Z)/20:4(8Z,11Z,14Z,17Z)/20:4(8Z,11Z,14Z,17Z)); TG(20:3(5Z,8Z,11Z)/20:4(8Z,11Z,14Z,17Z)/20:5(5Z,8Z,11Z,14Z,17Z)); TG(20:3(5Z,8Z,11Z)/20:4(8Z,11Z,14Z,17Z)/22:5(7Z,10Z,13Z,16Z,19Z)); TG(20:3(5Z,8Z,11Z)/20:4(8Z,11Z,14Z,17Z)/22:6(4Z,7Z,10Z,13Z,16Z,19Z)); TG(20:3(5Z,8Z,11Z)/20:4(8Z,11Z,14Z,17Z)/O-18:0); TG(20:3(5Z,8Z,11Z)/20:5(5Z,8Z,11Z,14Z,17Z)/20:3(5Z,8Z,11Z)); TG(20:3(5Z,8Z,11Z)/20:5(5Z,8Z,11Z,14Z,17Z)/22:1(13Z)); TG(20:3(5Z,8Z,11Z)/20:5(5Z,8Z,11Z,14Z,17Z)/24:1(15Z)); TG(20:3(5Z,8Z,11Z)/20:5(5Z,8Z,11Z,14Z,17Z)/18:2(9Z,12Z)); TG(20:3(5Z,8Z,11Z)/20:5(5Z,8Z,11Z,14Z,17Z)/18:3(6Z,9Z,12Z)); TG(20:3(5Z,8Z,11Z)/20:5(5Z,8Z,11Z,14Z,17Z)/20:2n6); TG(20:3(5Z,8Z,11Z)/20:5(5Z,8Z,11Z,14Z,17Z)/20:3n6); TG(20:3(5Z,8Z,11Z)/20:5(5Z,8Z,11Z,14Z,17Z)/20:4(5Z,8Z,11Z,14Z)); TG(20:3(5Z,8Z,11Z)/20:5(5Z,8Z,11Z,14Z,17Z)/22:2(13Z,16Z)); TG(20:3(5Z,8Z,11Z)/20:5(5Z,8Z,11Z,14Z,17Z)/22:4(7Z,10Z,13Z,16Z)); TG(20:3(5Z,8Z,11Z)/20:5(5Z,8Z,11Z,14Z,17Z)/22:5(4Z,7Z,10Z,13Z,16Z)); TG(20:3(5Z,8Z,11Z)/20:5(5Z,8Z,11Z,14Z,17Z)/18:3(9Z,12Z,15Z)); TG(20:3(5Z,8Z,11Z)/20:5(5Z,8Z,11Z,14Z,17Z)/18:4(6Z,9Z,12Z,15Z)); TG(20:3(5Z,8Z,11Z)/20:5(5Z,8Z,11Z,14Z,17Z)/20:4(8Z,11Z,14Z,17Z)); TG(20:3(5Z,8Z,11Z)/20:5(5Z,8Z,11Z,14Z,17Z)/20:5(5Z,8Z,11Z,14Z,17Z)); TG(20:3(5Z,8Z,11Z)/20:5(5Z,8Z,11Z,14Z,17Z)/22:5(7Z,10Z,13Z,16Z,19Z)); TG(20:3(5Z,8Z,11Z)/20:5(5Z,8Z,11Z,14Z,17Z)/22:6(4Z,7Z,10Z,13Z,16Z,19Z)); TG(20:3(5Z,8Z,11Z)/20:5(5Z,8Z,11Z,14Z,17Z)/O-18:0); TG(20:3(5Z,8Z,11Z)/22:5(7Z,10Z,13Z,16Z,19Z)/20:3(5Z,8Z,11Z)); TG(20:3(5Z,8Z,11Z)/22:5(7Z,10Z,13Z,16Z,19Z)/22:1(13Z)); TG(20:3(5Z,8Z,11Z)/22:5(7Z,10Z,13Z,16Z,19Z)/24:1(15Z)); TG(20:3(5Z,8Z,11Z)/22:5(7Z,10Z,13Z,16Z,19Z)/18:2(9Z,12Z)); TG(20:3(5Z,8Z,11Z)/22:5(7Z,10Z,13Z,16Z,19Z)/18:3(6Z,9Z,12Z)); TG(20:3(5Z,8Z,11Z)/22:5(7Z,10Z,13Z,16Z,19Z)/20:2n6); TG(20:3(5Z,8Z,11Z)/22:5(7Z,10Z,13Z,16Z,19Z)/20:3n6); TG(20:3(5Z,8Z,11Z)/22:5(7Z,10Z,13Z,16Z,19Z)/20:4(5Z,8Z,11Z,14Z)); TG(20:3(5Z,8Z,11Z)/22:5(7Z,10Z,13Z,16Z,19Z)/22:2(13Z,16Z)); TG(20:3(5Z,8Z,11Z)/22:5(7Z,10Z,13Z,16Z,19Z)/22:4(7Z,10Z,13Z,16Z)); TG(20:3(5Z,8Z,11Z)/22:5(7Z,10Z,13Z,16Z,19Z)/22:5(4Z,7Z,10Z,13Z,16Z)); TG(20:3(5Z,8Z,11Z)/22:5(7Z,10Z,13Z,16Z,19Z)/18:3(9Z,12Z,15Z)); TG(20:3(5Z,8Z,11Z)/22:5(7Z,10Z,13Z,16Z,19Z)/18:4(6Z,9Z,12Z,15Z)); TG(20:3(5Z,8Z,11Z)/22:5(7Z,10Z,13Z,16Z,19Z)/20:4(8Z,11Z,14Z,17Z)); TG(20:3(5Z,8Z,11Z)/22:5(7Z,10Z,13Z,16Z,19Z)/20:5(5Z,8Z,11Z,14Z,17Z)); TG(20:3(5Z,8Z,11Z)/22:5(7Z,10Z,13Z,16Z,19Z)/22:5(7Z,10Z,13Z,16Z,19Z)); TG(20:3(5Z,8Z,11Z)/22:5(7Z,10Z,13Z,16Z,19Z)/22:6(4Z,7Z,10Z,13Z,16Z,19Z)); TG(20:3(5Z,8Z,11Z)/22:5(7Z,10Z,13Z,16Z,19Z)/O-18:0); TG(20:3(5Z,8Z,11Z)/22:6(4Z,7Z,10Z,13Z,16Z,19Z)/20:3(5Z,8Z,11Z)); TG(20:3(5Z,8Z,11Z)/22:6(4Z,7Z,10Z,13Z,16Z,19Z)/22:1(13Z)); TG(20:3(5Z,8Z,11Z)/22:6(4Z,7Z,10Z,13Z,16Z,19Z)/24:1(15Z)); TG(20:3(5Z,8Z,11Z)/22:6(4Z,7Z,10Z,13Z,16Z,19Z)/18:2(9Z,12Z)); TG(20:3(5Z,8Z,11Z)/22:6(4Z,7Z,10Z,13Z,16Z,19Z)/18:3(6Z,9Z,12Z)); TG(20:3(5Z,8Z,11Z)/22:6(4Z,7Z,10Z,13Z,16Z,19Z)/20:2n6); TG(20:3(5Z,8Z,11Z)/22:6(4Z,7Z,10Z,13Z,16Z,19Z)/20:3n6); TG(20:3(5Z,8Z,11Z)/22:6(4Z,7Z,10Z,13Z,16Z,19Z)/20:4(5Z,8Z,11Z,14Z)); TG(20:3(5Z,8Z,11Z)/22:6(4Z,7Z,10Z,13Z,16Z,19Z)/22:2(13Z,16Z)); TG(20:3(5Z,8Z,11Z)/22:6(4Z,7Z,10Z,13Z,16Z,19Z)/22:4(7Z,10Z,13Z,16Z)); TG(20:3(5Z,8Z,11Z)/22:6(4Z,7Z,10Z,13Z,16Z,19Z)/22:5(4Z,7Z,10Z,13Z,16Z)); TG(20:3(5Z,8Z,11Z)/22:6(4Z,7Z,10Z,13Z,16Z,19Z)/18:3(9Z,12Z,15Z)); TG(20:3(5Z,8Z,11Z)/22:6(4Z,7Z,10Z,13Z,16Z,19Z)/18:4(6Z,9Z,12Z,15Z)); TG(20:3(5Z,8Z,11Z)/22:6(4Z,7Z,10Z,13Z,16Z,19Z)/20:4(8Z,11Z,14Z,17Z)); TG(20:3(5Z,8Z,11Z)/22:6(4Z,7Z,10Z,13Z,16Z,19Z)/20:5(5Z,8Z,11Z,14Z,17Z)); TG(20:3(5Z,8Z,11Z)/22:6(4Z,7Z,10Z,13Z,16Z,19Z)/22:5(7Z,10Z,13Z,16Z,19Z)); TG(20:3(5Z,8Z,11Z)/22:6(4Z,7Z,10Z,13Z,16Z,19Z)/22:6(4Z,7Z,10Z,13Z,16Z,19Z)); TG(20:3(5Z,8Z,11Z)/22:6(4Z,7Z,10Z,13Z,16Z,19Z)/O-18:0); TG(20:3(5Z,8Z,11Z)/O-18:0/20:3(5Z,8Z,11Z)); TG(20:3(5Z,8Z,11Z)/O-18:0/22:1(13Z)); TG(20:3(5Z,8Z,11Z)/O-18:0/24:1(15Z)); TG(20:3(5Z,8Z,11Z)/O-18:0/18:2(9Z,12Z)); TG(20:3(5Z,8Z,11Z)/O-18:0/18:3(6Z,9Z,12Z))